Cardiolipin Biosynthesis CL(i-14:0/a-17:0/i-12:0/i-22:0) (SMP0061552, PW062504)

Organism: Homo sapiens
Category: Disease

Description:
Cardiolipin (CL) is an important component of the inner mitochondrial membrane where it constitutes about 20% of the total lipid composition. It is essential for the optimal function of numerous enzymes that are involved in mitochondrial energy metabolism. (Wikipedia) Cardiolipin biosynthesis occurs mainly in the mitochondria, but there also exists an alternative synthesis route for CDP-diacylglycerol that takes place in the endoplasmic reticulum. This second route may supplement this pathway. All membrane-localized enzymes are coloured dark green in the image. First, dihydroxyacetone phosphate (or glycerone phosphate) from glycolysis is used by the cytosolic enzyme glycerol-3-phosphate dehydrogenase [NAD(+)] to synthesize sn-glycerol 3-phosphate. Second, the mitochondrial outer membrane enzyme glycerol-3-phosphate acyltransferase esterifies an acyl-group to the sn-1 position of sn-glycerol 3-phosphate to form 1-acyl-sn-glycerol 3-phosphate (lysophosphatidic acid or LPA). Third, the enzyme 1-acyl-sn-glycerol-3-phosphate acyltransferase converts LPA into phosphatidic acid (PA or 1,2-diacyl-sn-glycerol 3-phosphate) by esterifying an acyl-group to the sn-2 position of the glycerol backbone. PA is then transferred to the inner mitochondrial membrane to continue cardiolipin synthesis. Fourth, magnesium-dependent phosphatidate cytidylyltransferase catalyzes the conversion of PA into CDP-diacylglycerol. Fifth, CDP-diacylglycerol--glycerol-3-phosphate 3-phosphatidyltransferase synthesizes phosphatidylglycerophosphate (PGP). Sixth, phosphatidylglycerophosphatase and protein-tyrosine phosphatase dephosphorylates PGP to form phosphatidylglycerol (PG). Last, cardiolipin synthase catalyzes the synthesis of cardiolipin by transferring a phosphatidyl group from a second CDP-diacylglycerol to PG. It requires a divalent metal cation cofactor. Newly synthesized cardiolipins undergo remodeling, a process carried out by the enzyme tafazzin. A mutated tafazzin gene disrupts this post-synthetic remodeling and causes Barth syndrome (BTHS), an X-linked human disease (PMID: 16973164). BTHS patients seem to lack acyl specificity and consequently, many potential cardiolipin species can exist (PMID: 16226238).

Reactions and transport:
1. NADH + Dihydroxyacetone phosphate + Hydrogen Ion => NAD + Glycerol 3-phosphate; enzyme: Glycerol-3-phosphate dehydrogenase [NAD(+)], cytoplasmic (GPD1)
2. Isotetradecanoyl-CoA + Glycerol 3-phosphate => Coenzyme A + LPA(i-14:0/0:0); enzyme: Glycerol-3-phosphate acyltransferase 1, mitochondrial (GPAM)
3. LPA(i-14:0/0:0) + Anteisoheptadecanoyl-CoA => Coenzyme A + PA(i-14:0/a-17:0); enzyme: 1-acyl-sn-glycerol-3-phosphate acyltransferase epsilon (AGPAT5)
4. PA(i-14:0/a-17:0) + Cytidine triphosphate => CDP-DG(i-14:0/a-17:0) + Pyrophosphate; enzyme: Phosphatidate cytidylyltransferase 2 (CDS2); EC 2.7.7.41
5. CDP-DG(i-14:0/a-17:0) + Glycerol 3-phosphate => Cytidine monophosphate + PGP(i-14:0/a-17:0); enzyme: CDP-diacylglycerol--glycerol-3-phosphate 3-phosphatidyltransferase, mitochondrial (PGS1); EC 2.7.8.5
6. Water + PGP(i-14:0/a-17:0) => PG(i-14:0/a-17:0) + Phosphate; enzyme: Phosphatidylglycerophosphatase and protein-tyrosine phosphatase 1 (PTPMT1)
7. PG(i-14:0/a-17:0) + CDP-DG(i-12:0/i-22:0) => Cytidine monophosphate + CL(i-14:0/a-17:0/i-12:0/i-22:0); enzyme: Cardiolipin synthase (CRLS1)

Linked pathways:
Glycolysis via Dihydroxyacetone phosphate

Proteins:
Phosphatidate cytidylyltransferase 2 (CDS2, O95674); Cardiolipin synthase (CRLS1, Q9UJA2); CDP-diacylglycerol--glycerol-3-phosphate 3-phosphatidyltransferase, mitochondrial (PGS1, Q32NB8); Glycerol-3-phosphate acyltransferase 1, mitochondrial (GPAM, Q9HCL2); Glycerol-3-phosphate dehydrogenase [NAD(+)], cytoplasmic (GPD1, P21695); Phosphatidylglycerophosphatase and protein-tyrosine phosphatase 1 (PTPMT1, Q8WUK0); 1-acyl-sn-glycerol-3-phosphate acyltransferase epsilon (AGPAT5, Q9NUQ2)

Metabolites:
Anteisoheptadecanoyl-CoA; CDP-DG(i-12:0/i-22:0); CDP-DG(i-14:0/a-17:0); CL(i-14:0/a-17:0/i-12:0/i-22:0); Coenzyme A; Cytidine monophosphate; Cytidine triphosphate; Dihydroxyacetone phosphate; Glycerol 3-phosphate; Hydrogen Ion; Isotetradecanoyl-CoA; LPA(i-14:0/0:0); NAD; NADH; PA(i-14:0/a-17:0); PG(i-14:0/a-17:0); PGP(i-14:0/a-17:0); Phosphate; Pyrophosphate; Water

References:
PMID 16678169, PMID 21173190, PMID 22409430, PMID 18238778, PMID 16460752, PMID 24549054, PMID 7772607, PMID 14702039, PMID 17974005